AGORA2 Staphylococcus aureus subsp aureus CIGC341D: Pentose and glucuronate interconversions
Organism: Staphylococcus aureus subsp aureus CIGC341D
3 reactions and 3 genes.

1. L-arabinitol:NADP oxidoreductase (ABTOXy), EC 1.1.1.21
   L-arabinitol + NADP+ <-> L-arabinose + H+ + NADPH  (cytosol)
   Genes: DH45_RS10960 or DH45_RS17535

2. L-ribulose-5-phosphate 3-epimerase (RB5PE), EC 5.1.3.22, 5.-.-.-
   L-Ribulose 5-phosphate <-> L-Xylulose 5-phosphate  (cytosol)
   Genes: 931456.3.1970_38.peg

3. UDPglucoseNAD+ oxidoreductase (UDPGDr), EC 1.1.1.22
   H2O + 2 NAD+ + UDPglucose <-> 3 H+ + 2 NADH + UDP-D-glucuronate  (cytosol)